AGORA2 Escherichia coli DEC9E: Nucleotide interconversion
Organism: Escherichia coli DEC9E
85 reactions and 73 genes.

- 2,3-cyclic UMP(1-) + H2O -> 3-UMP(2-) + H+ in the cytosol. 2,3-Cyclic UMP 3-nucleotidohydrolase (EC 3.1.4.16), encoded by BE89_RS00995.
- 2,3-Cyclic CMP + H2O -> 3-cmp + H+ in the cytosol. 2,3-Cyclic CMP 3-nucleotidohydrolase (EC 3.1.4.16), encoded by BE89_RS00995.
- 2,3-Cyclic AMP + H2O -> 3-AMP(2-) + H+ in the cytosol. 2,3-Cyclic AMP 3-nucleotidohydrolase (EC 3.1.4.16), encoded by BE89_RS00995.
- 2,3-Cyclic GMP + H2O -> 3-GMP + H+ in the cytosol. 2,3-Cyclic GMP 3-nucleotidohydrolase (EC 3.1.4.16), encoded by BE89_RS00995.
- AMP + ATP <-> 2 ADP in the cytosol. Adenylate Kinase (EC 2.7.4.3), encoded by 868179.3.526_17.peg.
- AMP + triphosphate(5-) <-> ADP + Diphosphate in the cytosol. adenylate kinase (Inorganic triphosphate) (EC 2.7.4.3), encoded by WP_001220233.1 or BE89_RS22315.
- AMP + GTP <-> ADP + GDP in the cytosol. Adentylate Kinase (GTP) (EC 2.7.4.10, 2.7.4.4), encoded by 868179.3.526_17.peg.
- ATP -> 3,5-cyclic AMP(1-) + Diphosphate in the cytosol. Adenylate Cyclase (EC 4.6.1.1), encoded by (WP_000281681.1 or BE89_RS02515 or BE89_RS06935) or (BE89_RS06935 or BE89_RS02515 or WP_000281681.1).
- 3,5-cyclic AMP(1-) + H2O -> AMP + H+ in the cytosol. 3, 5-Cyclic-Nucleotide Phosphodiesterase (EC 3.1.4.17, 3.1.4.53), encoded by BE89_RS07040.
- ADPribose + H2O -> AMP + 2 H+ + alpha-D-Ribose 5-phosphate in the cytosol. ADPribose Diphosphatase (EC 3.6.1.13), encoded by BE89_RS07030 or WP_000917117.1.
- AMP + H2O -> Adenine + alpha-D-Ribose 5-phosphate in the cytosol. AMP nucleosidase (EC 3.2.2.4), encoded by WP_001060244.1 or BE89_RS13225.
- Adenine + H2O + H+ -> Hypoxanthine + Ammonium in the cytosol. adenine deaminase (EC 3.5.4.2), encoded by BE89_RS03695 or WP_001065695.1.
- H2O + Hypoxanthine + NAD+ -> H+ + NADH + Xanthine in the cytosol. hypoxanthine dehydrogenase (EC 1.17.1.4), encoded by BE89_RS23230 or BE89_RS08355 or BE89_RS08350.
- phosphate + xanthosine <-> alpha-D-Ribose 1-phosphate + Xanthine in the cytosol. Purine-Nucleoside Phosphorylase (Xanthosine) (EC 2.4.2.-, 2.4.2.1), encoded by BE89_RS00125 or BE89_RS10785 or (WP_000224877.1 or WP_000084573.1).
- Adenosine + phosphate <-> Adenine + alpha-D-Ribose 1-phosphate in the cytosol. Purine-Nucleoside Phosphorylase (Adenosine) (EC 2.4.2.1), encoded by BE89_RS00125 or BE89_RS10785 or (WP_000224877.1 or WP_000084573.1).
- P(1),P(4)-bis(5-adenosyl) tetraphosphate(4-) + H2O -> 2 ADP + 2 H+ in the cytosol. Ap4A hydrolase (EC 3.6.1.41), encoded by BE89_RS24505.
- H2O + adenosine 3,5-bismonophosphate(4-) -> AMP + phosphate in the cytosol. 3, 5-Bisphosphate Nucleotidase (EC 3.1.3.7, 3.1.3.97), encoded by BE89_RS00990.
- 3,5-Cyclic nucleotide + H2O <-> Nucleoside 5-phosphate in the cytosol. 3,5-Cyclic-nucleotide 5-nucleotidohydrolase, encoded by BE89_RS07040.
- ATP + Cytidine -> ADP + CMP + H+ in the cytosol. ATPcytidine 5-Phosphotransferase (EC 2.7.1.213, 2.7.1.48), encoded by BE89_RS12765 or WP_001295424.1 or (WP_000808376.1 or BE89_RS08695).
- Cytidine + GTP -> CMP + GDP + H+ in the cytosol. cytidine kinase (GTP) (EC 2.7.1.213, 2.7.1.48), encoded by BE89_RS12765 or WP_001295424.1 or (WP_000808376.1 or BE89_RS08695).
- ATP + CMP <-> ADP + CDP in the cytosol. Cytidylate Kinase (CMP) (EC 2.7.4.14, 2.7.4.25), encoded by WP_000125016.1 or BE89_RS19720.
- AMP + CTP <-> ADP + CDP in the cytosol. adenylate kinase (CTP), encoded by 868179.3.526_17.peg.
- ATP + CDP <-> ADP + CTP in the cytosol. Nucleoside-Diphosphate Kinase (ATP:CDP) (EC 2.7.4.6), encoded by BE89_RS10270 or WP_000963837.1.
- CTP + H2O + H+ -> Ammonium + UTP in the cytosol. dCTP deaminase (EC 3.5.4.13), encoded by BE89_RS12770 or WP_001234767.1.
- ATP + Ammonium + UTP -> ADP + CTP + 2 H+ + phosphate in the cytosol. CTP Synthase (NH3) (EC 6.3.4.2), encoded by BE89_RS08810 or (WP_000207685.1 or BE89_RS06270).
- CTP + Reduced thioredoxin -> dCTP + H2O + Oxidized thioredoxin in the cytosol. ribonucleoside-triphosphate reductase (CTP) (EC 1.17.4.2), encoded by BE89_RS00880.
- AMP + dCTP <-> ADP + dCDP in the cytosol. adenylate kinase (dCTP), encoded by 868179.3.526_17.peg.
- ATP + dCMP <-> ADP + dCDP in the cytosol. Cytidylate Kinase (dCMP) (EC 2.7.4.13, 2.7.4.14, 2.7.4.25), encoded by BE89_RS19720 or WP_000125016.1.
- ATP + dCDP <-> ADP + dCTP in the cytosol. Nucleoside-Diphosphate Kinase (ATP:dCDP) (EC 2.7.4.6), encoded by BE89_RS10270 or WP_000963837.1.
- dCTP + H2O + H+ -> dUTP + Ammonium in the cytosol. dCTP deaminase (EC 3.5.4.13), encoded by WP_001234767.1 or BE89_RS12770.
- AMP + dUTP <-> ADP + dUDP in the cytosol. adenylate kinase (dUTP), encoded by 868179.3.526_17.peg.
- ATP + dUDP <-> ADP + dUTP in the cytosol. Nucleoside-Diphosphate Kinase (ATP:dUDP) (EC 2.7.4.6), encoded by BE89_RS10270 or WP_000963837.1.
- ATP + dUMP <-> ADP + dUDP in the cytosol. ATP:dUMP Phosphotransferase (EC 3.2.1.18), encoded by WP_001295237.1 or BE89_RS01855 or BE89_RS03590.
- Cytidine + UTP -> CMP + H+ + UDP in the cytosol. UTPcytidine 5-phosphotransferase (EC 2.7.1.48), encoded by BE89_RS12765 or WP_001295424.1 or (BE89_RS08695 or WP_000808376.1).
- ATP + UDP <-> ADP + UTP in the cytosol. Nucleoside-Diphosphate Kinase (ATP:UDP) (EC 2.7.4.6), encoded by 868179.3.3294_16.peg.
- Reduced thioredoxin + UTP -> dUTP + H2O + Oxidized thioredoxin in the cytosol. ribonucleoside-triphosphate reductase (UTP) (EC 1.17.4.2), encoded by BE89_RS00880.
- AMP + UTP <-> ADP + UDP in the cytosol. Uridine triphosphate:AMP phosphotransferase (EC 2.7.4.10), encoded by 868179.3.526_17.peg.
- CDP + Reduced thioredoxin -> dCDP + H2O + Oxidized thioredoxin in the cytosol. Ribonucleoside-Diphosphate Reductase (CDP) (EC 1.17.4.1), encoded by BE89_RS11835 or (BE89_RS09365 and BE89_RS09360 and BE89_RS09370) or BE89_RS11840.
- ATP + dGMP <-> ADP + dGDP in the cytosol. Deoxyguanylate Kinase (dGMP:ATP) (EC 2.7.4.12, 2.7.4.13, 2.7.4.8), encoded by (WP_001295237.1 or BE89_RS01855 or BE89_RS03590) or (BE89_RS01855 or WP_001295237.1 or BE89_RS03590).
- AMP + dGTP <-> ADP + dGDP in the cytosol. adenylate kinase (dGTP), encoded by 868179.3.526_17.peg.
- ATP + dGDP <-> ADP + dGTP in the cytosol. Nucleoside-Diphosphate Kinase (ATP:dGDP) (EC 2.7.4.6), encoded by BE89_RS10270 or WP_000963837.1.
- ATP + Deoxyuridine -> ADP + dUMP + H+ in the cytosol. Deoxyuridine Kinase (ATP:Deoxyuridine) (EC 2.7.1.145, 2.7.1.21), encoded by (WP_000068079.1 or BE89_RS17385) or WP_001173673.1.
- dUMP + 5,10-Methylenetetrahydrofolate -> 7,8-Dihydrofolate + dTMP in the cytosol. Thymidylate Synthase (EC 2.1.1.45), encoded by 868179.3.3675_20.peg.
- ATP + dTMP -> ADP + dTDP in the cytosol. DTMP Kinase (EC 2.7.4.12, 2.7.4.13, 2.7.4.9), encoded by BE89_RS18865 or WP_001257000.1.
- AMP + dTTP <-> ADP + dTDP in the cytosol. adenylate kinase (dTTP), encoded by 868179.3.526_17.peg.
- ATP + dTDP <-> ADP + dTTP in the cytosol. Nucleoside-Diphosphate Kinase (ATP:dTDP) (EC 2.7.4.6), encoded by BE89_RS10270 or WP_000963837.1.
- Deoxyuridine + phosphate <-> 2-Deoxy-D-ribose 1-phosphate + uracil in the cytosol. Deoxyuridine Phosphorylase (EC 2.4.2.1, 2.4.2.2, 2.4.2.3, 2.4.2.4), encoded by BE89_RS00125 or (WP_000224877.1 or WP_000084573.1).
- Guanosine 3-diphosphate 5-triphosphate + H2O -> H+ + phosphate + Guanosine 3,5-bis(diphosphate) in the cytosol. guanosine-5-triphosphate,3-diphosphate diphosphatase (EC 3.6.1.40), encoded by WP_001299253.1 or BE89_RS02650.
- H2O + Guanosine 3,5-bis(diphosphate) -> GDP + Diphosphate in the cytosol. guanosine-3,5-bis(diphosphate) 3-diphosphatase (EC 3.1.7.2), encoded by BE89_RS08790 or BE89_RS03600.
- H2O + Inosine -> Hypoxanthine + D-ribose in the cytosol. Inosine hydrolase (EC 3.2.2.8), encoded by BE89_RS12330 or BE89_RS24615.
- ATP + GDP <-> ADP + GTP in the cytosol. Nucleoside-Diphosphate Kinase (ATP:GDP) (EC 2.7.4.6), encoded by BE89_RS10270 or WP_000963837.1.
- ATP + dIDP <-> ADP + dITP(4-) in the cytosol. Nucleoside-Diphosphate Kinase (ATP:DIDP) (EC 2.7.4.6), encoded by WP_000963837.1.
- ATP + Nucleoside phosphate <-> ADP + Nucleoside diphosphate in the cytosol. ATP:nucleoside-phosphate phosphotransferase, encoded by BE89_RS03590 or WP_001295237.1 or BE89_RS01855.
- dAMP(2-) + H2O -> 2-deoxyadenosine + phosphate in the cytosol. 5-Nucleotidase (dAMP) (EC 3.1.3.5, 3.1.3.89), encoded by BE89_RS22285.
- 2-deoxyadenosine + H2O + H+ -> Deoxyinosine + Ammonium in the cytosol. Deoxyadenosine Deaminase (EC 3.5.4.4), encoded by BE89_RS15325 or WP_000567490.1.
- AMP + H2O -> Adenosine + phosphate in the cytosol. 5-Nucleotidase (AMP) (EC 3.1.3.5), encoded by BE89_RS22285.
- Adenosine + ATP -> ADP + AMP + H+ in the cytosol. Adenosine Kinase (EC 2.7.1.20, 2.7.1.74), encoded by WP_001269520.1 or BE89_RS24250.
- dGMP + H2O -> Deoxyguanosine + phosphate in the cytosol. 5-Nucleotidase (dGMP) (EC 3.1.3.5, 3.1.3.89), encoded by BE89_RS22285.
- 3,5-cyclic GMP(1-) + H2O -> GMP + H+ in the cytosol. 3, 5-Cyclic-Nucleotide Phosphodiesterase (EC 3.1.4.17, 3.1.4.35), encoded by BE89_RS07040.
- ATP + GMP <-> ADP + GDP in the cytosol. Guanylate Kinase (GMP:ATP) (EC 2.7.4.8), encoded by (WP_001295237.1 or BE89_RS01855 or BE89_RS03590) or (WP_001295237.1 or BE89_RS01855 or BE89_RS03590).
- dATP + GMP <-> dADP + GDP in the cytosol. guanylate kinase (GMPdATP) (EC 2.7.4.8), encoded by WP_001295237.1 or BE89_RS01855 or BE89_RS03590.
- AMP + dATP <-> ADP + dADP in the cytosol. adenylate kinase (dATP), encoded by 868179.3.526_17.peg.
- ATP + dADP <-> ADP + dATP in the cytosol. Nucleoside-Diphosphate Kinase (ATP:dADP) (EC 2.7.4.6), encoded by BE89_RS10270 or WP_000963837.1.
- ATP + dAMP(2-) <-> ADP + dADP in the cytosol. ATP:AMP Phosphotransferase Ec:2.7.4.11, encoded by WP_001220233.1 or BE89_RS22315.
- GMP + 2 H+ + NADPH -> IMP + NADP+ + Ammonium in the cytosol. GMP Reductase (EC 1.7.1.7), encoded by 868179.3.104.peg or 868179.3.106.peg.
- L-aspartate + GTP + IMP -> N6-(1,2-Dicarboxyethyl)-AMP + GDP + 2 H+ + phosphate in the cytosol. Adenylosuccinate Synthase (EC 6.3.4.4), encoded by 868179.3.5303.peg.
- H2O + IMP + NAD+ -> H+ + NADH + Xanthosine 5-phosphate in the cytosol. IMP Dehydrogenase (EC 1.1.1.205), encoded by 868179.3.3282_19.peg.
- ATP + L-glutamine + H2O + Xanthosine 5-phosphate -> AMP + L-glutamate + GMP + 2 H+ + Diphosphate in the cytosol. GMP Synthase (EC 6.3.5.2), encoded by 868179.3.3283_17.peg.
- GMP + H2O -> Guanosine + phosphate in the cytosol. 5-Nucleotidase (GMP) (EC 3.1.3.5), encoded by BE89_RS22285.
- Guanosine + H2O -> Guanine + D-ribose in the cytosol. Guanosine ribohydrolase (EC 3.2.2.1), encoded by BE89_RS12330 or BE89_RS24615.
- ATP + Guanosine -> ADP + GMP + H+ in the cytosol. guanosine kinase (EC 2.7.1.73), encoded by BE89_RS22300.
- Guanosine + H2O + H+ <-> Ammonium + xanthosine in the cytosol. Guanosine Aminohydrolase (EC 3.5.4.15), encoded by BE89_RS12950.
- H2O + xanthosine -> D-ribose + Xanthine in the cytosol. Xanthosine hydrolase (EC 3.2.2.8), encoded by BE89_RS12330 or BE89_RS24615.
- H2O + Xanthosine 5-phosphate -> phosphate + xanthosine in the cytosol. 5-Nucleotidase (XMP) (EC 3.1.3.5), encoded by BE89_RS22285.
- ADP + Reduced thioredoxin -> dADP + H2O + Oxidized thioredoxin in the cytosol. Ribonucleoside-Diphosphate Reductase (ADP) (EC 1.17.4.1), encoded by BE89_RS11835 or (BE89_RS09365 and BE89_RS09370 and BE89_RS09360) or BE89_RS11840.
- GDP + Reduced thioredoxin -> dGDP + H2O + Oxidized thioredoxin in the cytosol. Ribonucleoside-Diphosphate Reductase (GDP) (EC 1.17.4.1), encoded by BE89_RS11835 or (BE89_RS09360 and BE89_RS09370 and BE89_RS09365) or BE89_RS11840.
- Reduced thioredoxin + UDP -> dUDP + H2O + Oxidized thioredoxin in the cytosol. Ribonucleoside-Diphosphate Reductase (UDP) (EC 1.17.4.1), encoded by BE89_RS11835 or (BE89_RS09360 and BE89_RS09370 and BE89_RS09365) or BE89_RS11840.
- ATP + Reduced thioredoxin -> dATP + H2O + Oxidized thioredoxin in the cytosol. ribonucleoside-triphosphate reductase (ATP) (EC 1.17.4.2), encoded by BE89_RS00880.
- GTP + Reduced thioredoxin -> dGTP + H2O + Oxidized thioredoxin in the cytosol. ribonucleoside-triphosphate reductase (GTP) (EC 1.17.4.2), encoded by BE89_RS00880.
- ATP + H+ + sulfate -> 5-adenylyl sulfate(2-) + Diphosphate in the cytosol. Sulfate Adenylyltransferase (EC 2.7.7.4), encoded by 868179.3.3584_9.peg or 868179.3.3585_10.peg.
- 5-adenylyl sulfate(2-) + ATP -> ADP + H+ + Phosphoadenosine phosphosulfate in the cytosol. Adenylyl-Sulfate Kinase (EC 2.7.1.25), encoded by 868179.3.3583.peg.
- ATP + Thymidine -> ADP + dTMP + H+ in the cytosol. Thymidine Kinase (ATP:Thymidine) (EC 2.7.1.145, 2.7.1.21), encoded by (BE89_RS17385 or WP_000068079.1) or WP_001173673.1.
- ATP + UMP <-> ADP + UDP in the cytosol. UMP Kinase (EC 2.7.4.14, 2.7.4.22, 2.7.4.4), encoded by (BE89_RS22315 or WP_001220233.1) or (BE89_RS03590 or BE89_RS01855 or WP_001295237.1).
- Cytidine + ITP(3-) -> CMP + H+ + IDP(3-) in the cytosol. ITPcytidine 5-phosphotransferase (EC 2.7.4.14), encoded by (BE89_RS19720 or WP_000125016.1) or (WP_000808376.1 or BE89_RS08695).
- ATP + IDP(3-) <-> ADP + ITP(3-) in the cytosol. Nucleoside-Diphosphate Kinase (ATP:IDP) (EC 2.7.4.6), encoded by BE89_RS10270 or WP_000963837.1.

Genes: BE89_RS00995, BE89_RS03695, WP_001065695.1, 868179.3.526_17.peg, WP_001220233.1, BE89_RS22315, WP_000281681.1, BE89_RS02515, BE89_RS06935, WP_001269520.1, BE89_RS24250, BE89_RS07030, WP_000917117.1, 868179.3.3583.peg, 868179.3.5303.peg, WP_001060244.1, BE89_RS13225, BE89_RS24505, BE89_RS00990, BE89_RS07040, BE89_RS08810, WP_000207685.1, BE89_RS06270, BE89_RS12765, WP_001295424.1, WP_000808376.1, BE89_RS08695, BE89_RS19720, WP_000125016.1, BE89_RS15325, WP_000567490.1, WP_001234767.1, BE89_RS12770, WP_001295237.1, BE89_RS01855, BE89_RS03590, BE89_RS18865, WP_001257000.1, WP_000068079.1, BE89_RS17385, WP_001173673.1, BE89_RS00125, WP_000224877.1, WP_000084573.1, 868179.3.104.peg, 868179.3.106.peg, 868179.3.3283_17.peg, BE89_RS12330, BE89_RS24615, BE89_RS22300, WP_001299253.1, BE89_RS02650, BE89_RS23230, BE89_RS08355, BE89_RS08350, 868179.3.3282_19.peg, BE89_RS10270, WP_000963837.1, 868179.3.3294_16.peg, BE89_RS22285, BE89_RS08790, BE89_RS03600, BE89_RS10785, BE89_RS11835, BE89_RS09365, BE89_RS09370, BE89_RS09360, BE89_RS11840, BE89_RS00880, 868179.3.3584_9.peg, 868179.3.3585_10.peg, 868179.3.3675_20.peg, BE89_RS12950